iJB785_no_zero_flux (pnnl-predictive-phenomics/syn_bmca): Fatty acid biosynthesis
Organism: an organism or community that the file does not name
4 reactions and 4 genes.
The model file names no subsystems; reactions are grouped by the subsystem or pathway that their identifiers have in BiGG, VMH, KEGG or MetaCyc, so a group may be only a fragment of its pathway.

1. 3-hydroxyacyl-[acyl-carrier-protein] dehydratase (n-C4:0)
   (R)-3-Hydroxybutanoyl-[acyl-carrier protein] <-> But-2-enoyl-[acyl-carrier protein] + H2O  (cytosol)
   Genes: SYNPCC7942_RS04785

2. 3-oxoacyl-[acyl-carrier-protein] reductase (n-C4:0)
   (R)-3-Hydroxybutanoyl-[acyl-carrier protein] + NADP+ <-> Acetoacetyl-ACP + H+ + NADPH  (cytosol)
   Genes: SYNPCC7942_RS03505

3. Aldehyde reductase octadecanal NADP
   H+ + NADPH + Octadecanoyl-ACP (n-C18:0ACP) -> Acyl carrier protein + NADP+ + Octadecanal  (cytosol)
   Genes: SYNPCC7942_RS08140

4. Aldehyde decarbonylase- C17 forming
   H+ + 2 NADPH + O2 + Octadecanal -> Formate + H2O + Heptadecane + 2 NADP+  (cytosol)
   Genes: SYNPCC7942_RS08135

Genes: SYNPCC7942_RS04785, SYNPCC7942_RS03505, SYNPCC7942_RS08140, SYNPCC7942_RS08135